Benzoate degradation in Rahnella aquatilis HX2
Subsystem of KBase model GCF_000255535.1, a genome-scale metabolic model of Rahnella aquatilis HX2. It holds 4 reactions and 6 genes.
The model file names no subsystems; reactions are grouped by the subsystem or pathway that their identifiers have in BiGG, VMH, KEGG or MetaCyc, so a group may be only a fragment of its pathway.

1. (S)-3-Hydroxybutanoyl-CoA:NADP+ oxidoreductase (rxn01452_c0), EC 1.1.1.157
   NADP + (S)-3-Hydroxybutyryl-CoA <-> NADPH + H+ + Acetoacetyl-CoA  (cytosol)
   Genes: Q7S_RS11860

2. 4-Carboxymuconolactone carboxy-lyase (rxn02483_c0), EC 4.1.1.44
   H+ + 4-Carboxymuconolactone -> CO2 + 3-oxoadipate-enol-lactone  (cytosol)
   Genes: Q7S_RS05685

3. 4-Carboxymethylbut-3-en-4-olide enol-lactonohydrolase (rxn02144_c0), EC 3.1.1.24
   H2O + 3-oxoadipate-enol-lactone -> H+ + 3-Oxoadipate  (cytosol)
   Genes: Q7S_RS09125

4. 4-oxalocrotonate tautomerase (rxn02788_c0), EC 5.3.2.-, 5.3.2.6
   2-Hydroxymuconate -> 4-Oxalocrotonate  (cytosol)
   Genes: Q7S_RS20415 and Q7S_RS05680 and Q7S_RS00560

Genes: Q7S_RS11860, Q7S_RS05685, Q7S_RS09125, Q7S_RS20415, Q7S_RS05680, Q7S_RS00560